Arginine and proline metabolism in Xanthomonas oryzae pv. oryzae (strain PXO99A)
Subsystem of Path2Models BMID000000140806, a genome-scale metabolic model of Xanthomonas oryzae pv. oryzae (strain PXO99A). It holds 41 reactions and 31 genes.
The model assigns no subsystems; reactions are grouped by the KEGG pathway of their KEGG reaction, so a group may be only a fragment of its pathway. Arrows are two-way because the pipeline did not curate directions.

- L-argininium(1+) + fumarate(2-) <-> (N(omega)-L-arginino)succinate(1-) in the intracellular. 2-(Nomega-L-arginino)succinate arginine-lyase (fumarate-forming) (EC 4.3.2.1), encoded by PXO_00346.
- H(+) + diphosphate(3-) + AMP + (N(omega)-L-arginino)succinate(1-) <-> L-citrulline zwitterion + ATP + L-aspartate(1-) in the intracellular. L-Citrulline:L-aspartate ligase (AMP-forming) (EC 6.3.4.5), encoded by PXO_00352.
- H2O + N-acetyl-L-citrullinate <-> L-citrulline zwitterion + acetate in the intracellular. N-acetyl-L-citrulline amidohydrolase (EC 3.5.1.16, 3.5.1.-), encoded by PXO_00350.
- H2O + N(2)-acetyl-L-ornithine zwitterion <-> L-ornithinium(1+) + acetate in the intracellular. N2-Acetyl-L-ornithine amidohydrolase (EC 3.5.1.14, 3.5.1.16), encoded by PXO_00350.
- H2O + L-argininium(1+) <-> L-ornithinium(1+) + urea in the intracellular. L-Arginine amidinohydrolase (EC 3.5.3.1), encoded by PXO_02850.
- L-ornithinium(1+) + N-acetyl-L-glutamate(2-) <-> N(2)-acetyl-L-ornithine zwitterion + L-glutamate in the intracellular. N2-Acetyl-L-ornithine:L-glutamate N-acetyltransferase (EC 2.3.1.35), encoded by PXO_00350.
- 2-oxoglutarate + N(2)-acetyl-L-ornithine zwitterion <-> 2-acetamido-5-oxopentanoate + L-glutamate in the intracellular. N2-Acetyl-L-ornithine:2-oxoglutarate aminotransferase (EC 2.6.1.11), encoded by PXO_02293.
- H(+) + N-acetyl-L-gamma-glutamyl phosphate(3-) + NADPH <-> 2-acetamido-5-oxopentanoate + NADP(+) + phosphate in the intracellular. N-acetyl-L-glutamate-5-semialdehyde:NADP+ 5-oxidoreductase (phosphrylating) (EC 1.2.1.38), encoded by PXO_00347.
- 2 H2O + (S)-1-pyrroline-5-carboxylate + NADP(+) <-> H(+) + NADPH + L-glutamate in the intracellular. (S)-1-pyrroline-5-carboxylate:NADP+ oxidoreductase (EC 1.5.1.12), encoded by PXO_04017.
- H2O + NAD(+) + L-glutamate <-> H(+) + NADH(2-) + NH4(+) + 2-oxoglutarate in the intracellular. L-glutamate:NAD+ oxidoreductase (deaminating) (EC 1.4.1.2, 1.4.1.3, 1.4.1.4), encoded by PXO_00479 or PXO_03318 or PXO_03319.
- H2O + NADP(+) + L-glutamate <-> H(+) + NH4(+) + 2-oxoglutarate + NADPH in the intracellular. L-Glutamate:NADP+ oxidoreductase (deaminating) (EC 1.4.1.13, 1.4.1.2, 1.4.1.3, 1.4.1.4), encoded by PXO_00479 or PXO_03318 or PXO_03319.
- H(+) + L-glutamine zwitterion + ADP + phosphate <-> NH4(+) + ATP + L-glutamate in the intracellular. L-Glutamate:ammonia ligase (ADP-forming) (EC 6.3.1.2), encoded by PXO_00463 or PXO_00464 or PXO_01963 or PXO_03568.
- 2 H2O + (S)-1-pyrroline-5-carboxylate + NAD(+) <-> H(+) + NADH(2-) + L-glutamate in the intracellular. (S)-1-pyrroline-5-carboxylate:NAD+ oxidoreductase (EC 1.5.1.-, 1.5.1.12), encoded by PXO_04017.
- H2O + L-glutamic 5-semialdehyde zwitterion + NAD(+) <-> 2 H(+) + NADH(2-) + L-glutamate in the intracellular. L-Glutamate 5-semialdehyde:NAD+ oxidoreductase (EC 1.5.1.12), encoded by PXO_04017.
- ATP + L-glutamate <-> L-gamma-glutamyl phosphate(2-) + ADP in the intracellular. ATP:L-glutamate 5-phosphotransferase (EC 2.7.2.11), encoded by PXO_00343.
- H(+) + L-gamma-glutamyl phosphate(2-) + NADPH <-> L-glutamic 5-semialdehyde zwitterion + NADP(+) + phosphate in the intracellular. L-glutamate-5-semialdehyde:NADP+ 5-oxidoreductase (phosphorylating) (EC 1.2.1.41), encoded by PXO_00342.
- 2 H(+) + (S)-1-pyrroline-5-carboxylate + NADPH <-> L-proline + NADP(+) in the intracellular. L-Proline:NADP+ 5-oxidoreductase (EC 1.5.1.2), encoded by PXO_01991 or PXO_04017.
- H(+) + H(+) + NADPH + 1-pyrroline-3-hydroxy-5-carboxylate <-> NADP(+) + trans-4-hydroxy-L-proline zwitterion in the intracellular. trans-4-Hydroxy-L-proline:NADP+ 5-oxidoreductase (EC 1.5.1.12, 1.5.1.2), encoded by PXO_01991.
- H(+) + H(+) + NADH(2-) + 1-pyrroline-3-hydroxy-5-carboxylate <-> NAD(+) + trans-4-hydroxy-L-proline zwitterion in the intracellular. trans-4-Hydroxy-L-proline:NAD+ 5-oxidoreductase (EC 1.5.1.12, 1.5.1.2), encoded by PXO_01991.
- cis-4-hydroxy-D-proline zwitterion <-> trans-4-hydroxy-L-proline zwitterion in the intracellular. trans-4-Hydroxy-L-proline 2-epimerase (EC 5.1.1.8), encoded by PXO_01435.
- H(+) + FADH2 + 1-pyrroline-3-hydroxy-5-carboxylate <-> trans-4-hydroxy-L-proline zwitterion + FAD in the intracellular. trans-4-Hydroxy-L-proline:(acceptor) oxidoreductase (EC 1.5.-.-, 1.5.1.12, 1.5.99.8), encoded by PXO_01991.
- H(+) + H(+) + NADH(2-) + (S)-1-pyrroline-5-carboxylate <-> L-proline + NAD(+) in the intracellular. L-Proline:NAD+ 5-oxidoreductase (EC 1.5.1.2, 1.5.99.8), encoded by PXO_01991 or PXO_04017.
- 2 H2O + NAD(+) + 1-pyrroline-3-hydroxy-5-carboxylate <-> H(+) + NADH(2-) + 4-hydroxy-L-glutamate(1-) in the intracellular. L-1-Pyrroline-3-hydroxy-5-carboxylate:NAD+ oxidoreductase (EC 1.5.1.-, 1.5.1.12), encoded by PXO_04017.
- 2 H2O + NADP(+) + 1-pyrroline-3-hydroxy-5-carboxylate <-> H(+) + 4-hydroxy-L-glutamate(1-) + NADPH in the intracellular. L-1-Pyrroline-3-hydroxy-5-carboxylate:NADP+ oxidoreductase (EC 1.5.1.12), encoded by PXO_04017.
- H2O + L-4-hydroxyglutamate semialdehyde + NAD(+) <-> 2 H(+) + NADH(2-) + 4-hydroxy-L-glutamate(1-) in the intracellular. L-erythro-4-Hydroxyglutamate:NAD+ oxidoreductase (EC 1.5.1.12, 1.5.99.8), encoded by PXO_04017.
- H2O + 4-ammoniobutanal + NAD(+) <-> 2 H(+) + NADH(2-) + 4-aminobutanoate in the intracellular. 4-aminobutanal:NAD+ 1-oxidoreductase (EC 1.2.1.-, 1.2.1.19, 1.2.1.3), encoded by PXO_00811 or PXO_04627.
- H2O + 4-ammoniobutanal + NADP(+) <-> 2 H(+) + 4-aminobutanoate + NADPH in the intracellular. 4-Aminobutyraldehyde:NAD+ oxidoreductase (EC 1.2.1.3), encoded by PXO_00811 or PXO_04627.
- 2 H(+) + NADH(2-) + 4-acetamidobutanoate <-> 4-acetamidobutanal + H2O + NAD(+) in the intracellular. N4-Acetylaminobutanal:NAD+ oxidoreductase (EC 1.2.1.3), encoded by PXO_00811 or PXO_04627.
- H(+) + AH2 + (S)-1-pyrroline-5-carboxylate <-> L-proline + an oxidized electron acceptor in the intracellular. L-proline:(acceptor) oxidoreductase (EC 1.5.99.8), encoded by PXO_04017 or PXO_01991.
- H2O + a peptide <-> L-proline + a peptide in the intracellular. R00135 (EC 3.4.11.5), encoded by PXO_02210 or PXO_04582.
- H2O + L-glutamine zwitterion <-> NH4(+) + L-glutamate in the intracellular. L-Glutamine amidohydrolase (EC 1.4.1.13, 1.4.7.1, 3.5.1.2, 3.5.1.38, 4.3.3.6, 6.3.5.4, 6.3.5.5), encoded by PXO_00463 or PXO_00464 or PXO_01963 or PXO_03568.
- 2 H(+) + N-carbamoylputrescinium(1+) + H2O <-> putrescine + CO(2) + NH4(+) in the intracellular. N-Carbamoylputrescine amidohydrolase (EC 3.5.1.53), encoded by PXO_00886.
- H(+) + S-adenosyl-L-methionine <-> CO(2) + S-adenosylmethioninaminium in the intracellular. S-adenosyl-L-methionine carboxy-lyase [(5-deoxy-5-adenosyl)(3-aminopropyl)methylsulfonium-forming] (EC 4.1.1.50), encoded by PXO_04007.
- H(+) + spermidine(3+) + 5'-S-methyl-5'-thioadenosine <-> putrescine + S-adenosylmethioninaminium in the intracellular. S-adenosylmethioninamine:putrescine 3-aminopropyltransferase (EC 2.5.1.16), encoded by PXO_03650.
- H(+) + 5'-S-methyl-5'-thioadenosine + spermine(4+) <-> spermidine(3+) + S-adenosylmethioninaminium in the intracellular. S-adenosylmethioninamine:spermidine 3-aminopropyltransferase (EC 2.5.1.16, 2.5.1.22), encoded by PXO_03650.
- H(+) + L-argininium(1+) <-> CO(2) + agmatinium(2+) in the intracellular. L-arginine carboxy-lyase (agmatine-forming) (EC 4.1.1.19), encoded by PXO_03648.
- gamma-L-glutamylputrescinium(1+) + H2O + dioxygen <-> gamma-glutamyl-gamma-aminobutyraldehyde + NH4(+) + hydrogen peroxide in the intracellular. R07415 (EC 1.4.3.-), encoded by PXO_00465.
- H(+) + creatinine + H2O <-> NH4(+) + N-methylhydantoin in the intracellular. Creatinine iminohydrolase (EC 3.5.4.1, 3.5.4.21), encoded by PXO_04267.
- H(+) + N-acetyl-L-citrullinate + phosphate <-> carbamoyl phosphate(2-) + N(2)-acetyl-L-ornithine zwitterion in the intracellular. carbamoyl-phosphate:N2-acetyl-L-ornithine carbamoyltransferase (EC 2.1.3.9), encoded by PXO_00353.
- ATP + N-acetyl-L-glutamate(2-) <-> N-acetyl-L-gamma-glutamyl phosphate(3-) + ADP in the intracellular. ATP:N-acetyl-L-glutamate 5-phosphotransferase (EC 2.7.2.8), encoded by PXO_00349.
- pyruvate + glyoxylate <-> D-4-hydroxy-2-oxoglutarate in the intracellular. D-4-Hydroxy-2-oxoglutarate glyoxylate-lyase (EC 4.1.1.3, 4.1.2.14, 4.1.3.16), encoded by PXO_00612.

Genes: PXO_00352, PXO_00346, PXO_00479, PXO_03318, PXO_03319, PXO_00463, PXO_00464, PXO_01963, PXO_03568, PXO_04017, PXO_03650, PXO_04007, PXO_02850, PXO_00349, PXO_00347, PXO_02293, PXO_00350, PXO_01991, PXO_02210, PXO_04582, PXO_00612, PXO_03648, PXO_00886, PXO_00343, PXO_00342, PXO_00465, PXO_00811, PXO_04627, PXO_01435, PXO_04267, PXO_00353